bin24.mdl (vicru93/Community-scale-metabolic-modelling-in-AD): Pyrimidine metabolism
Organism: an organism or community that the file does not name
44 reactions and 47 genes.
The model file names no subsystems; reactions are grouped by the subsystem or pathway that their identifiers have in BiGG, VMH, KEGG or MetaCyc, so a group may be only a fragment of its pathway.

- ATP + CMP + H+ <=> ADP + CDP in the cytosol. ATP:CMP phosphotransferase (EC 2.7.4.14, 2.7.4.25), encoded by bin24_SPAdes_re-assembly_contigs.fa_assembly.RAST.CDS.1274 and bin24_SPAdes_re-assembly_contigs.fa_assembly.RAST.CDS.1274_mRNA.
- ATP + CDP <=> ADP + CTP in the cytosol. ATP:CDP phosphotransferase (EC 2.7.4.6), encoded by bin24_SPAdes_re-assembly_contigs.fa_assembly.RAST.CDS.1903_mRNA and bin24_SPAdes_re-assembly_contigs.fa_assembly.RAST.CDS.1903.
- CTP + trdrd => H2O + dCTP + trdox in the cytosol. 2'-Deoxyuridine 5'-triphosphate:oxydized-thioredoxin 2'-oxidoreductase (EC 1.17.4.2), encoded by bin24_SPAdes_re-assembly_contigs.fa_assembly.RAST.CDS.441_mRNA and bin24_SPAdes_re-assembly_contigs.fa_assembly.RAST.CDS.441.
- ATP + dCDP <=> ADP + dCTP in the cytosol. ATP:dCDP phosphotransferase (EC 2.7.4.6), encoded by bin24_SPAdes_re-assembly_contigs.fa_assembly.RAST.CDS.1903_mRNA and bin24_SPAdes_re-assembly_contigs.fa_assembly.RAST.CDS.1903.
- dCTP + Cytidine <=> CMP + H+ + dCDP in the cytosol. dCTP:cytidine 5'-phosphotransferase (EC 2.7.1.48), encoded by bin24_SPAdes_re-assembly_contigs.fa_assembly.RAST.CDS.1616 and bin24_SPAdes_re-assembly_contigs.fa_assembly.RAST.CDS.1616_mRNA.
- ATP + H+ + dCMP <=> ADP + dCDP in the cytosol. ATP:dCMP phosphotransferase (EC 2.7.4.14, 2.7.4.25), encoded by bin24_SPAdes_re-assembly_contigs.fa_assembly.RAST.CDS.1274 and bin24_SPAdes_re-assembly_contigs.fa_assembly.RAST.CDS.1274_mRNA.
- Uridine + dCTP <=> H+ + UMP + dCDP in the cytosol. dCTP:uridine 5'-phosphotransferase (EC 2.7.1.48), encoded by bin24_SPAdes_re-assembly_contigs.fa_assembly.RAST.CDS.1616 and bin24_SPAdes_re-assembly_contigs.fa_assembly.RAST.CDS.1616_mRNA.
- dATP + Uridine <=> H+ + UMP + dADP in the cytosol. dATP:uridine 5'-phosphotransferase (EC 2.7.1.48), encoded by bin24_SPAdes_re-assembly_contigs.fa_assembly.RAST.CDS.1616 and bin24_SPAdes_re-assembly_contigs.fa_assembly.RAST.CDS.1616_mRNA.
- H2O + UMP => Phosphate + Uridine in the cytosol. Uridine 5'-monophosphate phosphohydrolase (EC 3.1.3.5), encoded by (bin24_SPAdes_re-assembly_contigs.fa_assembly.RAST.CDS.1760 and bin24_SPAdes_re-assembly_contigs.fa_assembly.RAST.CDS.1533 and bin24_SPAdes_re-assembly_contigs.fa_assembly.RAST.CDS.1459_mRNA and bin24_SPAdes_re-assembly_contigs.fa_assembly.RAST.CDS.1760_mRNA and bin24_SPAdes_re-assembly_contigs.fa_assembly.RAST.CDS.1459) or (bin24_SPAdes_re-assembly_contigs.fa_assembly.RAST.CDS.1564 and bin24_SPAdes_re-assembly_contigs.fa_assembly.RAST.CDS.1564_mRNA and bin24_SPAdes_re-assembly_contigs.fa_assembly.RAST.CDS.1918_mRNA and bin24_SPAdes_re-assembly_contigs.fa_assembly.RAST.CDS.1918) or (bin24_SPAdes_re-assembly_contigs.fa_assembly.RAST.CDS.239_mRNA and bin24_SPAdes_re-assembly_contigs.fa_assembly.RAST.CDS.239).
- Uridine + TTP => H+ + UMP + dTDP in the cytosol. dTTP:uridine 5'-phosphotransferase (EC 2.7.1.48), encoded by bin24_SPAdes_re-assembly_contigs.fa_assembly.RAST.CDS.1616 and bin24_SPAdes_re-assembly_contigs.fa_assembly.RAST.CDS.1616_mRNA.
- dGTP + Uridine <=> H+ + UMP + dGDP in the cytosol. dGTP:uridine 5'-phosphotransferase (EC 2.7.1.48), encoded by bin24_SPAdes_re-assembly_contigs.fa_assembly.RAST.CDS.1616 and bin24_SPAdes_re-assembly_contigs.fa_assembly.RAST.CDS.1616_mRNA.
- Uridine + dUTP <=> H+ + UMP + dUDP in the cytosol. dUTP:uridine 5'-phosphotransferase (EC 2.7.1.48), encoded by bin24_SPAdes_re-assembly_contigs.fa_assembly.RAST.CDS.1616 and bin24_SPAdes_re-assembly_contigs.fa_assembly.RAST.CDS.1616_mRNA.
- ATP + H+ + UMP => ADP + UDP in the cytosol. ATP:UMP phosphotransferase (EC 2.7.4.14, 2.7.4.22, 2.7.4.4), no gene assigned.
- dUTP + Cytidine <=> CMP + H+ + dUDP in the cytosol. dUTP:cytidine 5'-phosphotransferase (EC 2.7.1.48), encoded by bin24_SPAdes_re-assembly_contigs.fa_assembly.RAST.CDS.1616 and bin24_SPAdes_re-assembly_contigs.fa_assembly.RAST.CDS.1616_mRNA.
- ATP + dUDP <=> ADP + dUTP in the cytosol. ATP:dUDP phosphotransferase (EC 2.7.4.6), encoded by bin24_SPAdes_re-assembly_contigs.fa_assembly.RAST.CDS.1903_mRNA and bin24_SPAdes_re-assembly_contigs.fa_assembly.RAST.CDS.1903.
- ATP + H+ + dUMP <=> ADP + dUDP in the cytosol. ATP:dUMP phosphotransferase (EC 2.7.4.9, 2.7.4.4), encoded by bin24_SPAdes_re-assembly_contigs.fa_assembly.RAST.CDS.1628_mRNA and bin24_SPAdes_re-assembly_contigs.fa_assembly.RAST.CDS.1628.
- dGTP + Cytidine <=> CMP + H+ + dGDP in the cytosol. dGTP:cytidine 5'-phosphotransferase (EC 2.7.1.48), encoded by bin24_SPAdes_re-assembly_contigs.fa_assembly.RAST.CDS.1616 and bin24_SPAdes_re-assembly_contigs.fa_assembly.RAST.CDS.1616_mRNA.
- ATP + dTDP <=> ADP + TTP in the cytosol. ATP:dTDP phosphotransferase (EC 2.7.4.6), encoded by bin24_SPAdes_re-assembly_contigs.fa_assembly.RAST.CDS.1903_mRNA and bin24_SPAdes_re-assembly_contigs.fa_assembly.RAST.CDS.1903.
- TTP + Cytidine => CMP + H+ + dTDP in the cytosol. dTTP:cytidine 5'-phosphotransferase (EC 2.7.1.48), encoded by bin24_SPAdes_re-assembly_contigs.fa_assembly.RAST.CDS.1616 and bin24_SPAdes_re-assembly_contigs.fa_assembly.RAST.CDS.1616_mRNA.
- ATP + H+ + dTMP <=> ADP + dTDP in the cytosol. ATP:dTMP phosphotransferase (EC 2.7.4.13, 2.7.4.12, 2.7.4.9), encoded by bin24_SPAdes_re-assembly_contigs.fa_assembly.RAST.CDS.1628_mRNA and bin24_SPAdes_re-assembly_contigs.fa_assembly.RAST.CDS.1628.
- UTP + Uridine => UDP + H+ + UMP in the cytosol. UTP:uridine 5'-phosphotransferase (EC 2.7.1.48), encoded by bin24_SPAdes_re-assembly_contigs.fa_assembly.RAST.CDS.1616 and bin24_SPAdes_re-assembly_contigs.fa_assembly.RAST.CDS.1616_mRNA.
- dATP + Cytidine <=> CMP + H+ + dADP in the cytosol. dATP:cytidine 5'-phosphotransferase (EC 2.7.1.48), encoded by bin24_SPAdes_re-assembly_contigs.fa_assembly.RAST.CDS.1616 and bin24_SPAdes_re-assembly_contigs.fa_assembly.RAST.CDS.1616_mRNA.
- NADPH + H+ + trdox => NADP + trdrd in the cytosol. NADPH:oxidized-thioredoxin oxidoreductase (EC 1.6.4.5, 1.8.1.9), no gene assigned.
- UTP + trdrd => H2O + dUTP + trdox in the cytosol. 2'-Deoxyuridine 5'-triphosphate:oxydized-thioredoxin 2'-oxidoreductase (EC 1.17.4.2), encoded by bin24_SPAdes_re-assembly_contigs.fa_assembly.RAST.CDS.441_mRNA and bin24_SPAdes_re-assembly_contigs.fa_assembly.RAST.CDS.441.
- ATP + 2'-Deoxy-5-hydroxymethylcytidine-5'-diphosphate => ADP + 2'-Deoxy-5-hydroxymethylcytidine-5'-triphosphate in the cytosol. ATP:2'-deoxy-5-hydroxymethylcytidine-5'-diphosphate phosphotransferase (EC 2.7.4.6), encoded by bin24_SPAdes_re-assembly_contigs.fa_assembly.RAST.CDS.1903_mRNA and bin24_SPAdes_re-assembly_contigs.fa_assembly.RAST.CDS.1903.
- H2O + dCMP => Phosphate + Deoxycytidine in the cytosol. 2'-Deoxycytidine 5'-monophosphate phosphohydrolase (EC 3.1.3.-, 3.1.3.5), encoded by (bin24_SPAdes_re-assembly_contigs.fa_assembly.RAST.CDS.1760 and bin24_SPAdes_re-assembly_contigs.fa_assembly.RAST.CDS.1533 and bin24_SPAdes_re-assembly_contigs.fa_assembly.RAST.CDS.1459_mRNA and bin24_SPAdes_re-assembly_contigs.fa_assembly.RAST.CDS.1760_mRNA and bin24_SPAdes_re-assembly_contigs.fa_assembly.RAST.CDS.1459) or (bin24_SPAdes_re-assembly_contigs.fa_assembly.RAST.CDS.1564 and bin24_SPAdes_re-assembly_contigs.fa_assembly.RAST.CDS.1564_mRNA and bin24_SPAdes_re-assembly_contigs.fa_assembly.RAST.CDS.1918_mRNA and bin24_SPAdes_re-assembly_contigs.fa_assembly.RAST.CDS.1918) or (bin24_SPAdes_re-assembly_contigs.fa_assembly.RAST.CDS.239_mRNA and bin24_SPAdes_re-assembly_contigs.fa_assembly.RAST.CDS.239).
- PRPP + Orotate => PPi + H+ + Orotidylic acid in the cytosol. Orotidine-5'-phosphate:diphosphate phospho-alpha-D-ribosyl-transferase (EC 2.4.2.10), encoded by bin24_SPAdes_re-assembly_contigs.fa_assembly.RAST.CDS.1997_mRNA and bin24_SPAdes_re-assembly_contigs.fa_assembly.RAST.CDS.1997.
- H+ + Orotidylic acid => CO2 + UMP in the cytosol. orotidine-5'-phosphate carboxy-lyase (UMP-forming) (EC 4.1.1.23), no gene assigned.
- H2O + S-Dihydroorotate <=> H+ + N-Carbamoyl-L-aspartate in the cytosol. (S)-Dihydroorotate amidohydrolase (EC 3.5.2.3), encoded by bin24_SPAdes_re-assembly_contigs.fa_assembly.RAST.CDS.640_mRNA and bin24_SPAdes_re-assembly_contigs.fa_assembly.RAST.CDS.640.
- H2O + 2',3'-Cyclic CMP => H+ + 3'-CMP in the cytosol. 2',3'-Cyclic CMP 3'-nucleotidohydrolase (EC 3.1.4.16), encoded by bin24_SPAdes_re-assembly_contigs.fa_assembly.RAST.CDS.1533.
- H2O + CMP => Phosphate + Cytidine in the cytosol. Cytidine-5'-monophosphate phosphohydrolase (EC 3.1.3.5, 3.1.3.91), encoded by (bin24_SPAdes_re-assembly_contigs.fa_assembly.RAST.CDS.1760 and bin24_SPAdes_re-assembly_contigs.fa_assembly.RAST.CDS.1533 and bin24_SPAdes_re-assembly_contigs.fa_assembly.RAST.CDS.1459_mRNA and bin24_SPAdes_re-assembly_contigs.fa_assembly.RAST.CDS.1760_mRNA and bin24_SPAdes_re-assembly_contigs.fa_assembly.RAST.CDS.1459) or (bin24_SPAdes_re-assembly_contigs.fa_assembly.RAST.CDS.1564 and bin24_SPAdes_re-assembly_contigs.fa_assembly.RAST.CDS.1564_mRNA and bin24_SPAdes_re-assembly_contigs.fa_assembly.RAST.CDS.1918_mRNA and bin24_SPAdes_re-assembly_contigs.fa_assembly.RAST.CDS.1918) or (bin24_SPAdes_re-assembly_contigs.fa_assembly.RAST.CDS.239_mRNA and bin24_SPAdes_re-assembly_contigs.fa_assembly.RAST.CDS.239).
- H2O + 2',3'-Cyclic UMP => H+ + 3'-UMP in the cytosol. 2',3'-Cyclic UMP 3'-nucleotidohydrolase (EC 3.1.4.16), encoded by bin24_SPAdes_re-assembly_contigs.fa_assembly.RAST.CDS.1533.
- H2O + 2 ATP + L-Glutamine + H2CO3 => 2 ADP + Phosphate + L-Glutamate + 2 H+ + Carbamoylphosphate in the cytosol. hydrogen-carbonate:L-glutamine amido-ligase (ADP-forming, carbamate-phosphorylating) (EC 6.3.5.5), encoded by bin24_SPAdes_re-assembly_contigs.fa_assembly.RAST.CDS.323 and bin24_SPAdes_re-assembly_contigs.fa_assembly.RAST.CDS.1027 and bin24_SPAdes_re-assembly_contigs.fa_assembly.RAST.CDS.323_mRNA and bin24_SPAdes_re-assembly_contigs.fa_assembly.RAST.CDS.1981_mRNA and bin24_SPAdes_re-assembly_contigs.fa_assembly.RAST.CDS.1981 and bin24_SPAdes_re-assembly_contigs.fa_assembly.RAST.CDS.1027_mRNA.
- L-Aspartate + Carbamoylphosphate => Phosphate + H+ + N-Carbamoyl-L-aspartate in the cytosol. Carbamoyl-phosphate:L-aspartate carbamoyltransferase (EC 2.1.3.2), no gene assigned.
- ATP + UDP <=> ADP + UTP in the cytosol. ATP:UDP phosphotransferase (EC 2.7.4.6), encoded by bin24_SPAdes_re-assembly_contigs.fa_assembly.RAST.CDS.1903_mRNA and bin24_SPAdes_re-assembly_contigs.fa_assembly.RAST.CDS.1903.
- H2O + ATP + L-Glutamine + UTP => ADP + Phosphate + L-Glutamate + CTP + 2 H+ in the cytosol. UTP:L-glutamine amido-ligase (ADP-forming) (EC 6.3.4.2), encoded by bin24_SPAdes_re-assembly_contigs.fa_assembly.RAST.CDS.594_mRNA and bin24_SPAdes_re-assembly_contigs.fa_assembly.RAST.CDS.1710_mRNA and bin24_SPAdes_re-assembly_contigs.fa_assembly.RAST.CDS.594 and bin24_SPAdes_re-assembly_contigs.fa_assembly.RAST.CDS.1710.
- ATP + NH3 + UTP => ADP + Phosphate + CTP + 2 H+ in the cytosol. UTP:ammonia ligase(ADP-forming) (EC 6.3.4.2), encoded by bin24_SPAdes_re-assembly_contigs.fa_assembly.RAST.CDS.594_mRNA and bin24_SPAdes_re-assembly_contigs.fa_assembly.RAST.CDS.1710_mRNA and bin24_SPAdes_re-assembly_contigs.fa_assembly.RAST.CDS.594 and bin24_SPAdes_re-assembly_contigs.fa_assembly.RAST.CDS.1710.
- ATP + Deoxyuridine => ADP + H+ + dUMP in the cytosol. ATP:deoxyuridine 5'-phosphotransferase (EC 2.7.1.21), encoded by bin24_SPAdes_re-assembly_contigs.fa_assembly.RAST.CDS.1755_mRNA and bin24_SPAdes_re-assembly_contigs.fa_assembly.RAST.CDS.1755.
- H2O + dUMP => Phosphate + Deoxyuridine in the cytosol. 2'-Deoxyuridine 5'-monophosphate phosphohydrolase (EC 3.1.3.5), encoded by (bin24_SPAdes_re-assembly_contigs.fa_assembly.RAST.CDS.1760 and bin24_SPAdes_re-assembly_contigs.fa_assembly.RAST.CDS.1533 and bin24_SPAdes_re-assembly_contigs.fa_assembly.RAST.CDS.1459_mRNA and bin24_SPAdes_re-assembly_contigs.fa_assembly.RAST.CDS.1760_mRNA and bin24_SPAdes_re-assembly_contigs.fa_assembly.RAST.CDS.1459) or (bin24_SPAdes_re-assembly_contigs.fa_assembly.RAST.CDS.1564 and bin24_SPAdes_re-assembly_contigs.fa_assembly.RAST.CDS.1564_mRNA and bin24_SPAdes_re-assembly_contigs.fa_assembly.RAST.CDS.1918_mRNA and bin24_SPAdes_re-assembly_contigs.fa_assembly.RAST.CDS.1918) or (bin24_SPAdes_re-assembly_contigs.fa_assembly.RAST.CDS.239_mRNA and bin24_SPAdes_re-assembly_contigs.fa_assembly.RAST.CDS.239).
- Phosphate + Deoxyuridine <=> Uracil + deoxyribose-1-phosphate in the cytosol. deoxyuridine:orthophosphate 2-deoxy-D-ribosyltransferase (EC 2.4.2.4, 2.4.2.23, 2.4.2.3, 2.4.2.1), encoded by bin24_SPAdes_re-assembly_contigs.fa_assembly.RAST.CDS.2048_mRNA and bin24_SPAdes_re-assembly_contigs.fa_assembly.RAST.CDS.760_mRNA and bin24_SPAdes_re-assembly_contigs.fa_assembly.RAST.CDS.35 and bin24_SPAdes_re-assembly_contigs.fa_assembly.RAST.CDS.760 and bin24_SPAdes_re-assembly_contigs.fa_assembly.RAST.CDS.35_mRNA and bin24_SPAdes_re-assembly_contigs.fa_assembly.RAST.CDS.2048.
- Uracil + ribose-5-phosphate => H2O + Pseudouridine 5'-phosphate in the cytosol. uracil hydro-lyase (adding D-ribose 5-phosphate;pseudouridine-5'-phosphate-forming) (EC 4.2.1.70, 3.2.-.-), encoded by (bin24_SPAdes_re-assembly_contigs.fa_assembly.RAST.CDS.2033 and bin24_SPAdes_re-assembly_contigs.fa_assembly.RAST.CDS.2033_mRNA) or (bin24_SPAdes_re-assembly_contigs.fa_assembly.RAST.CDS.1687_mRNA and bin24_SPAdes_re-assembly_contigs.fa_assembly.RAST.CDS.1687).
- 5-10-Methylenetetrahydrofolate + dUMP + FADH2 => FAD + H+ + Tetrahydrofolate + dTMP in the cytosol. 5,10-methylenetetrahydrofolate,NADPH:dUMP C-methyltransferase (EC 2.1.1.148), no gene assigned.
- H2O + dTMP => Phosphate + Thymidine in the cytosol. Thymidylate 5'-phosphohydrolase (EC 3.1.3.35, 3.1.3.5), encoded by (bin24_SPAdes_re-assembly_contigs.fa_assembly.RAST.CDS.1760 and bin24_SPAdes_re-assembly_contigs.fa_assembly.RAST.CDS.1533 and bin24_SPAdes_re-assembly_contigs.fa_assembly.RAST.CDS.1459_mRNA and bin24_SPAdes_re-assembly_contigs.fa_assembly.RAST.CDS.1760_mRNA and bin24_SPAdes_re-assembly_contigs.fa_assembly.RAST.CDS.1459) or (bin24_SPAdes_re-assembly_contigs.fa_assembly.RAST.CDS.1564 and bin24_SPAdes_re-assembly_contigs.fa_assembly.RAST.CDS.1564_mRNA and bin24_SPAdes_re-assembly_contigs.fa_assembly.RAST.CDS.1918_mRNA and bin24_SPAdes_re-assembly_contigs.fa_assembly.RAST.CDS.1918) or (bin24_SPAdes_re-assembly_contigs.fa_assembly.RAST.CDS.239_mRNA and bin24_SPAdes_re-assembly_contigs.fa_assembly.RAST.CDS.239).
- ATP + Thymidine => ADP + H+ + dTMP in the cytosol. ATP:thymidine 5'-phosphotransferase (EC 2.7.1.21), encoded by bin24_SPAdes_re-assembly_contigs.fa_assembly.RAST.CDS.1755_mRNA and bin24_SPAdes_re-assembly_contigs.fa_assembly.RAST.CDS.1755.